Pathway: Metabolic pathways - Pseudomonas viridiflava (part 1 of 10)
KEGG pathway pvd01100
Organism: Pseudomonas viridiflava (Prokaryotes > Bacteria > other Gammaproteobacteria > Pseudomonas)
Projected from a reference pathway through KEGG orthologs, so not all of it need apply to this organism.
Only part of this genome's gene assignments is listed here.
Class: Pathway map

## Fatty acid biosynthesis, elongation (module M00083, complete in this genome)
Step 1: Acetyl-[acyl-carrier protein] + Malonyl-[acyl-carrier protein] <=> Acetoacetyl-[acp]. Acetyl-[acyl-carrier protein] + Malonyl-[acyl-carrier protein] <=> Acetoacetyl-[acp] + CO2 + Acyl-carrier protein (R04355, EC 2.3.1.179, 2.3.1.41). Catalysed by 3-oxoacyl-[acyl-carrier-protein] synthase I: CFBP1590_0444, fabB (CFBP1590__2067); 3-oxoacyl-[acyl-carrier-protein] synthase II: CFBP1590_0441, fabF (CFBP1590__3619), fabF (CFBP1590__3810).
Step 2: Acetoacetyl-[acp] <=> (3R)-3-Hydroxybutanoyl-[acyl-carrier protein]. (3R)-3-Hydroxybutanoyl-[acyl-carrier protein] + NADP+ <=> Acetoacetyl-[acp] + NADPH + H+ (R04533, EC 1.1.1.100). Catalysed by 3-oxoacyl-[acyl-carrier protein] reductase: fabG (CFBP1590_0442), CFBP1590_0904, CFBP1590__1194, CFBP1590__1356, bdcA (CFBP1590__1948), fabG (CFBP1590__3812).
Step 3: (3R)-3-Hydroxybutanoyl-[acyl-carrier protein] <=> But-2-enoyl-[acyl-carrier protein]. (3R)-3-Hydroxybutanoyl-[acyl-carrier protein] <=> But-2-enoyl-[acyl-carrier protein] + H2O (R04428, EC 4.2.1.59). Catalysed by 3-hydroxyacyl-[acyl-carrier protein] dehydratase / trans-2-decenoyl-[acyl-carrier protein] isomerase: fabA (CFBP1590__2068); 3-hydroxyacyl-[acyl-carrier-protein] dehydratase: fabZ (CFBP1590__4035).
Step 4: But-2-enoyl-[acyl-carrier protein] <=> Butyryl-[acp]. Butyryl-[acp] + NAD+ <=> But-2-enoyl-[acyl-carrier protein] + NADH + H+ (R04429, EC 1.3.1.9). Catalysed by enoyl-[acyl-carrier protein] reductase I: fabI (CFBP1590__3711). Alternatively: Butyryl-[acp] + NADP+ <=> But-2-enoyl-[acyl-carrier protein] + NADPH + H+ (R04430, EC 1.3.1.10). Catalysed by enoyl-[acyl-carrier protein] reductase I: fabI.
Step 5: Butyryl-[acp] + Malonyl-[acyl-carrier protein] <=> 3-Oxohexanoyl-[acp]. Butyryl-[acp] + Malonyl-[acyl-carrier protein] <=> 3-Oxohexanoyl-[acp] + CO2 + Acyl-carrier protein (R04952, EC 2.3.1.179, 2.3.1.41). Catalysed by 3-oxoacyl-[acyl-carrier-protein] synthase I: CFBP1590_0444, fabB; 3-oxoacyl-[acyl-carrier-protein] synthase II: CFBP1590_0441, fabF.
Step 6: 3-Oxohexanoyl-[acp] <=> (3R)-3-Hydroxyhexanoyl-[acyl-carrier protein]. (3R)-3-Hydroxyhexanoyl-[acyl-carrier protein] + NADP+ <=> 3-Oxohexanoyl-[acp] + NADPH + H+ (R04953, EC 1.1.1.100). Catalysed by 3-oxoacyl-[acyl-carrier protein] reductase: fabG, CFBP1590_0904, CFBP1590__1194, CFBP1590__1356, bdcA.
Step 7: (3R)-3-Hydroxyhexanoyl-[acyl-carrier protein] <=> trans-Hex-2-enoyl-[acp]. (3R)-3-Hydroxyhexanoyl-[acyl-carrier protein] <=> trans-Hex-2-enoyl-[acp] + H2O (R04954, EC 4.2.1.59). Catalysed by 3-hydroxyacyl-[acyl-carrier protein] dehydratase / trans-2-decenoyl-[acyl-carrier protein] isomerase: fabA; 3-hydroxyacyl-[acyl-carrier-protein] dehydratase: fabZ.
Step 8: trans-Hex-2-enoyl-[acp] <=> Hexanoyl-[acp]. Hexanoyl-[acp] + NAD+ <=> trans-Hex-2-enoyl-[acp] + NADH + H+ (R04955, EC 1.3.1.9). Catalysed by enoyl-[acyl-carrier protein] reductase I: fabI. Alternatively: Hexanoyl-[acp] + NADP+ <=> trans-Hex-2-enoyl-[acp] + NADPH + H+ (R04956, EC 1.3.1.10). Catalysed by enoyl-[acyl-carrier protein] reductase I: fabI.
Step 9: Hexanoyl-[acp] + Malonyl-[acyl-carrier protein] <=> 3-Oxooctanoyl-[acp]. Hexanoyl-[acp] + Malonyl-[acyl-carrier protein] <=> 3-Oxooctanoyl-[acp] + CO2 + Acyl-carrier protein (R04957, EC 2.3.1.179, 2.3.1.41). Catalysed by 3-oxoacyl-[acyl-carrier-protein] synthase I: CFBP1590_0444, fabB; 3-oxoacyl-[acyl-carrier-protein] synthase II: CFBP1590_0441, fabF.
Step 10: 3-Oxooctanoyl-[acp] <=> (3R)-3-Hydroxyoctanoyl-[acyl-carrier protein]. (3R)-3-Hydroxyoctanoyl-[acyl-carrier protein] + NADP+ <=> 3-Oxooctanoyl-[acp] + NADPH + H+ (R04536, EC 1.1.1.100). Catalysed by 3-oxoacyl-[acyl-carrier protein] reductase: fabG, CFBP1590_0904, CFBP1590__1194, CFBP1590__1356, bdcA.
Step 11: (3R)-3-Hydroxyoctanoyl-[acyl-carrier protein] <=> trans-Oct-2-enoyl-[acp]. (3R)-3-Hydroxyoctanoyl-[acyl-carrier protein] <=> trans-Oct-2-enoyl-[acp] + H2O (R04537, EC 4.2.1.59). Catalysed by 3-hydroxyacyl-[acyl-carrier protein] dehydratase / trans-2-decenoyl-[acyl-carrier protein] isomerase: fabA; 3-hydroxyacyl-[acyl-carrier-protein] dehydratase: fabZ.
Step 12: trans-Oct-2-enoyl-[acp] <=> Octanoyl-[acp]. Octanoyl-[acp] + NAD+ <=> trans-Oct-2-enoyl-[acp] + NADH + H+ (R04958, EC 1.3.1.9). Catalysed by enoyl-[acyl-carrier protein] reductase I: fabI. Alternatively: Octanoyl-[acp] + NADP+ <=> trans-Oct-2-enoyl-[acp] + NADPH + H+ (R04959, EC 1.3.1.10). Catalysed by enoyl-[acyl-carrier protein] reductase I: fabI.
Step 13: Octanoyl-[acp] + Malonyl-[acyl-carrier protein] <=> 3-Oxodecanoyl-[acp]. Octanoyl-[acp] + Malonyl-[acyl-carrier protein] <=> 3-Oxodecanoyl-[acp] + CO2 + Acyl-carrier protein (R04960, EC 2.3.1.179, 2.3.1.41). Catalysed by 3-oxoacyl-[acyl-carrier-protein] synthase I: CFBP1590_0444, fabB; 3-oxoacyl-[acyl-carrier-protein] synthase II: CFBP1590_0441, fabF.
Step 14: 3-Oxodecanoyl-[acp] <=> (3R)-3-Hydroxydecanoyl-[acyl-carrier protein]. (3R)-3-Hydroxydecanoyl-[acyl-carrier protein] + NADP+ <=> 3-Oxodecanoyl-[acp] + NADPH (R04534, EC 1.1.1.100). Catalysed by 3-oxoacyl-[acyl-carrier protein] reductase: fabG, CFBP1590_0904, CFBP1590__1194, CFBP1590__1356, bdcA.
Step 15: (3R)-3-Hydroxydecanoyl-[acyl-carrier protein] <=> trans-Dec-2-enoyl-[acp]. (3R)-3-Hydroxydecanoyl-[acyl-carrier protein] <=> trans-Dec-2-enoyl-[acp] + H2O (R04535, EC 4.2.1.59). Catalysed by 3-hydroxyacyl-[acyl-carrier protein] dehydratase / trans-2-decenoyl-[acyl-carrier protein] isomerase: fabA; 3-hydroxyacyl-[acyl-carrier-protein] dehydratase: fabZ.
Step 16: trans-Dec-2-enoyl-[acp] <=> Decanoyl-[acp]. Decanoyl-[acp] + NAD+ <=> trans-Dec-2-enoyl-[acp] + NADH + H+ (R04961, EC 1.3.1.9). Catalysed by enoyl-[acyl-carrier protein] reductase I: fabI. Alternatively: Decanoyl-[acp] + NADP+ <=> trans-Dec-2-enoyl-[acp] + NADPH + H+ (R04962, EC 1.3.1.10). Catalysed by enoyl-[acyl-carrier protein] reductase I: fabI.
Step 17: Decanoyl-[acp] + Malonyl-[acyl-carrier protein] <=> 3-Oxododecanoyl-[acp]. Decanoyl-[acp] + Malonyl-[acyl-carrier protein] <=> 3-Oxododecanoyl-[acp] + CO2 + Acyl-carrier protein (R04963, EC 2.3.1.179, 2.3.1.41). Catalysed by 3-oxoacyl-[acyl-carrier-protein] synthase I: CFBP1590_0444, fabB; 3-oxoacyl-[acyl-carrier-protein] synthase II: CFBP1590_0441, fabF.
Step 18: 3-Oxododecanoyl-[acp] <=> (3R)-3-Hydroxydodecanoyl-[acyl-carrier protein]. (3R)-3-Hydroxydodecanoyl-[acyl-carrier protein] + NADP+ <=> 3-Oxododecanoyl-[acp] + NADPH + H+ (R04964, EC 1.1.1.100). Catalysed by 3-oxoacyl-[acyl-carrier protein] reductase: fabG, CFBP1590_0904, CFBP1590__1194, CFBP1590__1356, bdcA.
Step 19: (3R)-3-Hydroxydodecanoyl-[acyl-carrier protein] <=> trans-Dodec-2-enoyl-[acp]. (3R)-3-Hydroxydodecanoyl-[acyl-carrier protein] <=> trans-Dodec-2-enoyl-[acp] + H2O (R04965, EC 4.2.1.59). Catalysed by 3-hydroxyacyl-[acyl-carrier protein] dehydratase / trans-2-decenoyl-[acyl-carrier protein] isomerase: fabA; 3-hydroxyacyl-[acyl-carrier-protein] dehydratase: fabZ.
Step 20: trans-Dodec-2-enoyl-[acp] <=> Dodecanoyl-[acyl-carrier protein]. Dodecanoyl-[acyl-carrier protein] + NAD+ <=> trans-Dodec-2-enoyl-[acp] + NADH + H+ (R04724, EC 1.3.1.9). Catalysed by enoyl-[acyl-carrier protein] reductase I: fabI. Alternatively: Dodecanoyl-[acyl-carrier protein] + NADP+ <=> trans-Dodec-2-enoyl-[acp] + NADPH + H+ (R04725, EC 1.3.1.10). Catalysed by enoyl-[acyl-carrier protein] reductase I: fabI.
Step 21: Dodecanoyl-[acyl-carrier protein] + Malonyl-[acyl-carrier protein] <=> 3-Oxotetradecanoyl-[acp]. Dodecanoyl-[acyl-carrier protein] + Malonyl-[acyl-carrier protein] <=> 3-Oxotetradecanoyl-[acp] + CO2 + Acyl-carrier protein (R04726, EC 2.3.1.179, 2.3.1.41). Catalysed by 3-oxoacyl-[acyl-carrier-protein] synthase I: CFBP1590_0444, fabB; 3-oxoacyl-[acyl-carrier-protein] synthase II: CFBP1590_0441, fabF.
Step 22: 3-Oxotetradecanoyl-[acp] <=> (3R)-3-Hydroxytetradecanoyl-[acyl-carrier protein]. (3R)-3-Hydroxytetradecanoyl-[acyl-carrier protein] + NADP+ <=> 3-Oxotetradecanoyl-[acp] + NADPH + H+ (R04566, EC 1.1.1.100). Catalysed by 3-oxoacyl-[acyl-carrier protein] reductase: fabG, CFBP1590_0904, CFBP1590__1194, CFBP1590__1356, bdcA.
Step 23: (3R)-3-Hydroxytetradecanoyl-[acyl-carrier protein] <=> trans-Tetradec-2-enoyl-[acp]. (3R)-3-Hydroxytetradecanoyl-[acyl-carrier protein] <=> trans-Tetradec-2-enoyl-[acp] + H2O (R04568, EC 4.2.1.59). Catalysed by 3-hydroxyacyl-[acyl-carrier protein] dehydratase / trans-2-decenoyl-[acyl-carrier protein] isomerase: fabA; 3-hydroxyacyl-[acyl-carrier-protein] dehydratase: fabZ.
Step 24: trans-Tetradec-2-enoyl-[acp] <=> Tetradecanoyl-[acp]. Tetradecanoyl-[acp] + NAD+ <=> trans-Tetradec-2-enoyl-[acp] + NADH + H+ (R04966, EC 1.3.1.9). Catalysed by enoyl-[acyl-carrier protein] reductase I: fabI. Alternatively: Tetradecanoyl-[acp] + NADP+ <=> trans-Tetradec-2-enoyl-[acp] + NADPH + H+ (R04967, EC 1.3.1.10). Catalysed by enoyl-[acyl-carrier protein] reductase I: fabI.
Step 25: Tetradecanoyl-[acp] + Malonyl-[acyl-carrier protein] <=> 3-Oxohexadecanoyl-[acp]. Tetradecanoyl-[acp] + Malonyl-[acyl-carrier protein] <=> 3-Oxohexadecanoyl-[acp] + CO2 + Acyl-carrier protein (R04968, EC 2.3.1.179, 2.3.1.41). Catalysed by 3-oxoacyl-[acyl-carrier-protein] synthase I: CFBP1590_0444, fabB; 3-oxoacyl-[acyl-carrier-protein] synthase II: CFBP1590_0441, fabF.
Step 26: 3-Oxohexadecanoyl-[acp] <=> (3R)-3-Hydroxypalmitoyl-[acyl-carrier protein]. (3R)-3-Hydroxypalmitoyl-[acyl-carrier protein] + NADP+ <=> 3-Oxohexadecanoyl-[acp] + NADPH + H+ (R04543, EC 1.1.1.100). Catalysed by 3-oxoacyl-[acyl-carrier protein] reductase: fabG, CFBP1590_0904, CFBP1590__1194, CFBP1590__1356, bdcA.
Step 27: (3R)-3-Hydroxypalmitoyl-[acyl-carrier protein] <=> trans-Hexadec-2-enoyl-[acp]. (3R)-3-Hydroxypalmitoyl-[acyl-carrier protein] <=> trans-Hexadec-2-enoyl-[acp] + H2O (R04544, EC 4.2.1.59). Catalysed by 3-hydroxyacyl-[acyl-carrier protein] dehydratase / trans-2-decenoyl-[acyl-carrier protein] isomerase: fabA; 3-hydroxyacyl-[acyl-carrier-protein] dehydratase: fabZ.
Step 28: trans-Hexadec-2-enoyl-[acp] <=> Hexadecanoyl-[acp]. Hexadecanoyl-[acp] + NAD+ <=> trans-Hexadec-2-enoyl-[acp] + NADH + H+ (R04969, EC 1.3.1.9). Catalysed by enoyl-[acyl-carrier protein] reductase I: fabI. Alternatively: Hexadecanoyl-[acp] + NADP+ <=> trans-Hexadec-2-enoyl-[acp] + NADPH + H+ (R04970, EC 1.3.1.10). Catalysed by enoyl-[acyl-carrier protein] reductase I: fabI.

## beta-Oxidation (module M00087, complete in this genome)
Step 1: Palmitoyl-CoA <=> trans-Hexadec-2-enoyl-CoA. Palmitoyl-CoA + FAD <=> trans-Hexadec-2-enoyl-CoA + FADH2 (R01279, EC 1.3.8.7, 1.3.99.-). Catalysed by acyl-CoA dehydrogenase: Acad10 (CFBP1590__2608); acyl-CoA dehydrogenase: fadE (CFBP1590__3834).
Step 2: trans-Hexadec-2-enoyl-CoA <=> (S)-3-Hydroxyhexadecanoyl-CoA. (S)-3-Hydroxyhexadecanoyl-CoA <=> trans-Hexadec-2-enoyl-CoA + H2O (R04738, EC 4.2.1.17). Catalysed by enoyl-CoA hydratase: fadB1 (CFBP1590__2441); 3-hydroxyacyl-CoA dehydrogenase / enoyl-CoA hydratase / 3-hydroxybutyryl-CoA epimerase / enoyl-CoA isomerase: fadB (CFBP1590__3394).
Step 3: (S)-3-Hydroxyhexadecanoyl-CoA <=> 3-Oxopalmitoyl-CoA. (S)-3-Hydroxyhexadecanoyl-CoA + NAD+ <=> 3-Oxopalmitoyl-CoA + NADH + H+ (R04737, EC 1.1.1.35). Catalysed by 3-hydroxyacyl-CoA dehydrogenase / enoyl-CoA hydratase / 3-hydroxybutyryl-CoA epimerase / enoyl-CoA isomerase: fadB.
Step 4: 3-Oxopalmitoyl-CoA <=> Tetradecanoyl-CoA + Acetyl-CoA. Tetradecanoyl-CoA + Acetyl-CoA <=> CoA + 3-Oxopalmitoyl-CoA (R03991, EC 2.3.1.16). Catalysed by acetyl-CoA acyltransferase: fadA (CFBP1590__3393).
Step 5: Tetradecanoyl-CoA <=> trans-Tetradec-2-enoyl-CoA. Tetradecanoyl-CoA + FAD <=> trans-Tetradec-2-enoyl-CoA + FADH2 (R03990, EC 1.3.8.7, 1.3.99.-). Catalysed by acyl-CoA dehydrogenase: Acad10; acyl-CoA dehydrogenase: fadE.
Step 6: trans-Tetradec-2-enoyl-CoA <=> (S)-3-Hydroxytetradecanoyl-CoA. (S)-3-Hydroxytetradecanoyl-CoA <=> trans-Tetradec-2-enoyl-CoA + H2O (R04740, EC 4.2.1.17). Catalysed by enoyl-CoA hydratase: fadB1; 3-hydroxyacyl-CoA dehydrogenase / enoyl-CoA hydratase / 3-hydroxybutyryl-CoA epimerase / enoyl-CoA isomerase: fadB.
Step 7: (S)-3-Hydroxytetradecanoyl-CoA <=> 3-Oxotetradecanoyl-CoA. (S)-3-Hydroxytetradecanoyl-CoA + NAD+ <=> 3-Oxotetradecanoyl-CoA + NADH (R04739, EC 1.1.1.35). Catalysed by 3-hydroxyacyl-CoA dehydrogenase / enoyl-CoA hydratase / 3-hydroxybutyryl-CoA epimerase / enoyl-CoA isomerase: fadB.
Step 8: 3-Oxotetradecanoyl-CoA <=> Lauroyl-CoA + Acetyl-CoA. Lauroyl-CoA + Acetyl-CoA <=> CoA + 3-Oxotetradecanoyl-CoA (R03858, EC 2.3.1.16). Catalysed by acetyl-CoA acyltransferase: fadA.
Step 9: Lauroyl-CoA <=> 2-trans-Dodecenoyl-CoA. Lauroyl-CoA + FAD <=> 2-trans-Dodecenoyl-CoA + FADH2 (R03857, EC 1.3.8.7, 1.3.99.-). Catalysed by acyl-CoA dehydrogenase: Acad10; acyl-CoA dehydrogenase: fadE.
Step 10: 2-trans-Dodecenoyl-CoA <=> (S)-3-Hydroxydodecanoyl-CoA. (S)-3-Hydroxydodecanoyl-CoA <=> 2-trans-Dodecenoyl-CoA + H2O (R04170, EC 4.2.1.17). Catalysed by enoyl-CoA hydratase: fadB1; 3-hydroxyacyl-CoA dehydrogenase / enoyl-CoA hydratase / 3-hydroxybutyryl-CoA epimerase / enoyl-CoA isomerase: fadB.
Step 11: (S)-3-Hydroxydodecanoyl-CoA <=> 3-Oxododecanoyl-CoA. (S)-3-Hydroxydodecanoyl-CoA + NAD+ <=> 3-Oxododecanoyl-CoA + NADH + H+ (R04741, EC 1.1.1.35). Catalysed by 3-hydroxyacyl-CoA dehydrogenase / enoyl-CoA hydratase / 3-hydroxybutyryl-CoA epimerase / enoyl-CoA isomerase: fadB.
Step 12: 3-Oxododecanoyl-CoA <=> Decanoyl-CoA + Acetyl-CoA. Decanoyl-CoA + Acetyl-CoA <=> CoA + 3-Oxododecanoyl-CoA (R04742, EC 2.3.1.16). Catalysed by acetyl-CoA acyltransferase: fadA.
Step 13: Decanoyl-CoA <=> trans-Dec-2-enoyl-CoA. Decanoyl-CoA + FAD <=> trans-Dec-2-enoyl-CoA + FADH2 (R04754, EC 1.3.8.7, 1.3.99.-). Catalysed by acyl-CoA dehydrogenase: Acad10; acyl-CoA dehydrogenase: fadE.
Step 14: trans-Dec-2-enoyl-CoA <=> (S)-Hydroxydecanoyl-CoA. (S)-Hydroxydecanoyl-CoA <=> trans-Dec-2-enoyl-CoA + H2O (R04744, EC 4.2.1.17). Catalysed by enoyl-CoA hydratase: fadB1; 3-hydroxyacyl-CoA dehydrogenase / enoyl-CoA hydratase / 3-hydroxybutyryl-CoA epimerase / enoyl-CoA isomerase: fadB.
Step 15: (S)-Hydroxydecanoyl-CoA <=> 3-Oxodecanoyl-CoA. Reaction R04743.
Step 16: 3-Oxodecanoyl-CoA <=> Octanoyl-CoA + Acetyl-CoA. Octanoyl-CoA + Acetyl-CoA <=> CoA + 3-Oxodecanoyl-CoA (R03778, EC 2.3.1.16). Catalysed by acetyl-CoA acyltransferase: fadA.
Step 17: Octanoyl-CoA <=> trans-Oct-2-enoyl-CoA. Octanoyl-CoA + FAD <=> trans-Oct-2-enoyl-CoA + FADH2 (R03777, EC 1.3.8.7, 1.3.99.-). Catalysed by acyl-CoA dehydrogenase: Acad10; acyl-CoA dehydrogenase: fadE.
Step 18: trans-Oct-2-enoyl-CoA <=> (S)-3-Hydroxyoctanoyl-CoA. (S)-3-Hydroxyoctanoyl-CoA <=> trans-Oct-2-enoyl-CoA + H2O (R04746, EC 4.2.1.17). Catalysed by enoyl-CoA hydratase: fadB1; 3-hydroxyacyl-CoA dehydrogenase / enoyl-CoA hydratase / 3-hydroxybutyryl-CoA epimerase / enoyl-CoA isomerase: fadB.
Step 19: (S)-3-Hydroxyoctanoyl-CoA <=> 3-Oxooctanoyl-CoA. (S)-3-Hydroxyoctanoyl-CoA + NAD+ <=> 3-Oxooctanoyl-CoA + NADH + H+ (R04745, EC 1.1.1.35). Catalysed by 3-hydroxyacyl-CoA dehydrogenase / enoyl-CoA hydratase / 3-hydroxybutyryl-CoA epimerase / enoyl-CoA isomerase: fadB.
Step 20: 3-Oxooctanoyl-CoA <=> Hexanoyl-CoA + Acetyl-CoA. Hexanoyl-CoA + Acetyl-CoA <=> CoA + 3-Oxooctanoyl-CoA (R04747, EC 2.3.1.16). Catalysed by acetyl-CoA acyltransferase: fadA.
Step 21: Hexanoyl-CoA <=> trans-Hex-2-enoyl-CoA. Hexanoyl-CoA + FAD <=> trans-Hex-2-enoyl-CoA + FADH2 (R04751, EC 1.3.8.7, 1.3.99.-). Catalysed by acyl-CoA dehydrogenase: Acad10; acyl-CoA dehydrogenase: fadE.
Step 22: trans-Hex-2-enoyl-CoA <=> (S)-Hydroxyhexanoyl-CoA. (S)-Hydroxyhexanoyl-CoA <=> trans-Hex-2-enoyl-CoA + H2O (R04749, EC 4.2.1.17). Catalysed by enoyl-CoA hydratase: fadB1; 3-hydroxyacyl-CoA dehydrogenase / enoyl-CoA hydratase / 3-hydroxybutyryl-CoA epimerase / enoyl-CoA isomerase: fadB.
Step 23: (S)-Hydroxyhexanoyl-CoA <=> 3-Oxohexanoyl-CoA. (S)-Hydroxyhexanoyl-CoA + NAD+ <=> 3-Oxohexanoyl-CoA + NADH + H+ (R04748, EC 1.1.1.35). Catalysed by 3-hydroxyacyl-CoA dehydrogenase / enoyl-CoA hydratase / 3-hydroxybutyryl-CoA epimerase / enoyl-CoA isomerase: fadB.
Step 24: 3-Oxohexanoyl-CoA <=> Butanoyl-CoA + Acetyl-CoA. Acetyl-CoA + Butanoyl-CoA <=> CoA + 3-Oxohexanoyl-CoA (R01177, EC 2.3.1.16, 2.3.1.9). Catalysed by acetyl-CoA C-acetyltransferase: fadI (CFBP1590_0905), CFBP1590__2439, CFBP1590__2833, atoB (CFBP1590__4487); acetyl-CoA acyltransferase: fadA.
Step 25: Butanoyl-CoA <=> Crotonoyl-CoA. Butanoyl-CoA + FAD <=> FADH2 + Crotonoyl-CoA (R01175, EC 1.3.8.7, 1.3.99.-). Catalysed by acyl-CoA dehydrogenase: Acad10; acyl-CoA dehydrogenase: fadE.
Step 26: Crotonoyl-CoA <=> (S)-3-Hydroxybutanoyl-CoA. (S)-3-Hydroxybutanoyl-CoA <=> Crotonoyl-CoA + H2O (R03026, EC 4.2.1.17). Catalysed by enoyl-CoA hydratase: fadB1; 3-hydroxyacyl-CoA dehydrogenase / enoyl-CoA hydratase / 3-hydroxybutyryl-CoA epimerase / enoyl-CoA isomerase: fadB.
Step 27: (S)-3-Hydroxybutanoyl-CoA <=> Acetoacetyl-CoA. (S)-3-Hydroxybutanoyl-CoA + NAD+ <=> Acetoacetyl-CoA + NADH + H+ (R01975, EC 1.1.1.35). Catalysed by 3-hydroxyacyl-CoA dehydrogenase / enoyl-CoA hydratase / 3-hydroxybutyryl-CoA epimerase / enoyl-CoA isomerase: fadB.
Step 28: Acetoacetyl-CoA <=> Acetyl-CoA. 2 Acetyl-CoA <=> CoA + Acetoacetyl-CoA (R00238, EC 2.3.1.16, 2.3.1.9). Catalysed by acetyl-CoA C-acetyltransferase: fadI, CFBP1590__2439, CFBP1590__2833, atoB; acetyl-CoA acyltransferase: fadA.

## Citrate cycle (TCA cycle, Krebs cycle) (module M00009, complete in this genome)
Step 1: Acetyl-CoA + Oxaloacetate <=> Citrate. Citrate + CoA <=> Acetyl-CoA + H2O + Oxaloacetate (R00351, EC 2.3.3.1, 2.3.3.5). Catalysed by citrate synthase: gltA (CFBP1590__2052); 2-methylcitrate synthase: prpC (CFBP1590__2136).
Step 2: Citrate <=> Isocitrate. Citrate <=> cis-Aconitate + H2O (R01325, EC 4.2.1.3). Catalysed by aconitate hydratase: acnA (CFBP1590__1883); aconitate hydratase 2 / 2-methylisocitrate dehydratase: acnB (CFBP1590__3735). Then: Isocitrate <=> cis-Aconitate + H2O (R01900, EC 4.2.1.3). Catalysed by aconitate hydratase: acnA; aconitate hydratase 2 / 2-methylisocitrate dehydratase: acnB. Alternatively: Citrate <=> Isocitrate (R01324, EC 4.2.1.3). Catalysed by aconitate hydratase: acnA; aconitate hydratase 2 / 2-methylisocitrate dehydratase: acnB.
Step 3: Isocitrate <=> 2-Oxoglutarate. Isocitrate + NADP+ <=> Oxalosuccinate + NADPH + H+ (R01899, EC 1.1.1.42). Catalysed by isocitrate dehydrogenase: icd (CFBP1590__3283). Then: Oxalosuccinate <=> 2-Oxoglutarate + CO2 (R00268, EC 1.1.1.42). Catalysed by isocitrate dehydrogenase: icd. Alternatively: Isocitrate + NADP+ <=> 2-Oxoglutarate + CO2 + NADPH + H+ (R00267, EC 1.1.1.42). Catalysed by isocitrate dehydrogenase: icd.
Step 4: 2-Oxoglutarate + Enzyme N6-(lipoyl)lysine => [Dihydrolipoyllysine-residue succinyltransferase] S-succinyldihydrolipoyllysine. 2-Oxoglutarate + Thiamin diphosphate <=> 3-Carboxy-1-hydroxypropyl-ThPP + CO2 (R00621, EC 1.2.4.2). Catalysed by 2-oxoglutarate dehydrogenase E1 component: sucA (CFBP1590__2057). Then: 3-Carboxy-1-hydroxypropyl-ThPP + Enzyme N6-(lipoyl)lysine <=> [Dihydrolipoyllysine-residue succinyltransferase] S-succinyldihydrolipoyllysine + Thiamin diphosphate (R03316, EC 1.2.4.2). Catalysed by 2-oxoglutarate dehydrogenase E1 component: sucA. Alternatively: 2-Oxoglutarate + Enzyme N6-(lipoyl)lysine <=> [Dihydrolipoyllysine-residue succinyltransferase] S-succinyldihydrolipoyllysine + CO2 (R01700, EC 1.2.4.2). Catalysed by 2-oxoglutarate dehydrogenase E1 component: sucA.
Step 5: [Dihydrolipoyllysine-residue succinyltransferase] S-succinyldihydrolipoyllysine => Succinyl-CoA + Enzyme N6-(dihydrolipoyl)lysine. Succinyl-CoA + Enzyme N6-(dihydrolipoyl)lysine <=> CoA + [Dihydrolipoyllysine-residue succinyltransferase] S-succinyldihydrolipoyllysine (R02570, EC 2.3.1.61). Catalysed by 2-oxoglutarate dehydrogenase E2 component (dihydrolipoamide succinyltransferase): sucB (CFBP1590__2058).
Step 6: Enzyme N6-(dihydrolipoyl)lysine <=> Enzyme N6-(lipoyl)lysine. Enzyme N6-(dihydrolipoyl)lysine + NAD+ <=> Enzyme N6-(lipoyl)lysine + NADH + H+ (R07618, EC 1.8.1.4). Catalysed by dihydrolipoyl dehydrogenase: lpdG (CFBP1590__2059).
Step 7: Succinyl-CoA <=> Succinate. ATP + Succinate + CoA <=> ADP + Orthophosphate + Succinyl-CoA (R00405, EC 6.2.1.5). Catalysed by succinyl-CoA synthetase alpha subunit: sucD (CFBP1590__2061); succinyl-CoA synthetase beta subunit: sucC (CFBP1590__2060). Alternatively: Succinyl-CoA + Acetate <=> Acetyl-CoA + Succinate (R10343, EC 2.8.3.18). Catalysed by succinyl-CoA:acetate CoA-transferase: cat1 (CFBP1590__5331).
Step 8: Succinate <=> Fumarate. Quinone + Succinate <=> Hydroquinone + Fumarate (R02164, EC 1.3.5.1). Catalysed by succinate dehydrogenase flavoprotein subunit: sdhA (CFBP1590__2055); succinate dehydrogenase iron-sulfur subunit: sdhB (CFBP1590__2056); succinate dehydrogenase cytochrome b subunit: CFBP1590__2053.
Step 9: Fumarate <=> (S)-Malate. (S)-Malate <=> Fumarate + H2O (R01082, EC 4.2.1.2). Catalysed by fumarate hydratase, class I: CFBP1590__1240; fumarate hydratase, class II: fumC1 (CFBP1590__1118), fumC (CFBP1590__1605).
Step 10: (S)-Malate <=> Oxaloacetate. (S)-Malate + Quinone <=> Oxaloacetate + Hydroquinone (R00361, EC 1.1.5.4). Catalysed by malate dehydrogenase (quinone): mqo2 (CFBP1590__2515), mqo (CFBP1590__4381).

## Tetrahydrofolate biosynthesis, GTP => THF (module M00126, complete in this genome)
Step 1: GTP <=> Formamidopyrimidine nucleoside triphosphate. GTP + H2O <=> Formamidopyrimidine nucleoside triphosphate (R00428, EC 3.5.4.16). Catalysed by GTP cyclohydrolase IA: folE2 (CFBP1590__1903), folE1 (CFBP1590__4336); GTP cyclohydrolase IB: folE2 (CFBP1590__3144).
Step 2: Formamidopyrimidine nucleoside triphosphate <=> 2,5-Diaminopyrimidine nucleoside triphosphate. Formamidopyrimidine nucleoside triphosphate + H2O <=> 2,5-Diaminopyrimidine nucleoside triphosphate + Formate (R05046, EC 3.5.4.16). Catalysed by GTP cyclohydrolase IA: folE2, folE1; GTP cyclohydrolase IB: folE2.
Step 3: 2,5-Diaminopyrimidine nucleoside triphosphate <=> 2,5-Diamino-6-(5'-triphosphoryl-3',4'-trihydroxy-2'-oxopentyl)-amino-4-oxopyrimidine (R05048, EC 3.5.4.16). Catalysed by GTP cyclohydrolase IA: folE2, folE1; GTP cyclohydrolase IB: folE2.
Step 4: 2,5-Diamino-6-(5'-triphosphoryl-3',4'-trihydroxy-2'-oxopentyl)-amino-4-oxopyrimidine <=> 7,8-Dihydroneopterin 3'-triphosphate. 7,8-Dihydroneopterin 3'-triphosphate + H2O <=> 2,5-Diamino-6-(5'-triphosphoryl-3',4'-trihydroxy-2'-oxopentyl)-amino-4-oxopyrimidine (R04639, EC 3.5.4.16). Catalysed by GTP cyclohydrolase IA: folE2, folE1; GTP cyclohydrolase IB: folE2.
Step 5: 7,8-Dihydroneopterin 3'-triphosphate <=> Dihydroneopterin phosphate. Reaction R04638.
Step 6: Dihydroneopterin phosphate <=> 7,8-Dihydroneopterin. Reaction R04621.
  Alternative to steps 5-6: 7,8-Dihydroneopterin 3'-triphosphate <=> 7,8-Dihydroneopterin. 7,8-Dihydroneopterin 3'-triphosphate + 3 H2O <=> 7,8-Dihydroneopterin + 3 Orthophosphate (R04620, EC 3.1.3.1). Catalysed by alkaline phosphatase D: CFBP1590__1080, phoD (CFBP1590__4575).
Step 7: 7,8-Dihydroneopterin <=> 6-(Hydroxymethyl)-7,8-dihydropterin. 7,8-Dihydroneopterin <=> Glycolaldehyde + 6-(Hydroxymethyl)-7,8-dihydropterin (R03504, EC 4.1.2.25). Catalysed by 7,8-dihydroneopterin aldolase/epimerase/oxygenase: CFBP1590_0650.
Step 8: 6-(Hydroxymethyl)-7,8-dihydropterin <=> 6-Hydroxymethyl-7,8-dihydropterin diphosphate. ATP + 6-(Hydroxymethyl)-7,8-dihydropterin <=> AMP + 6-Hydroxymethyl-7,8-dihydropterin diphosphate (R03503, EC 2.7.6.3). Catalysed by 2-amino-4-hydroxy-6-hydroxymethyldihydropteridine diphosphokinase: CFBP1590_0651, folK (CFBP1590__4480).
Step 9: From the product of step 7: 6-(Hydroxymethyl)-7,8-dihydropterin <=> Dihydropteroate. 6-(Hydroxymethyl)-7,8-dihydropterin + 4-Aminobenzoate <=> Dihydropteroate + H2O (R03066, EC 2.5.1.15). Catalysed by dihydropteroate synthase: folP (CFBP1590__4503).
Step 10: From the product of step 8: 6-Hydroxymethyl-7,8-dihydropterin diphosphate <=> Dihydropteroate. 6-Hydroxymethyl-7,8-dihydropterin diphosphate + 4-Aminobenzoate <=> Diphosphate + Dihydropteroate (R03067, EC 2.5.1.15). Catalysed by dihydropteroate synthase: folP.
Step 11: Dihydropteroate <=> Dihydrofolate. ATP + Dihydropteroate + L-Glutamate <=> ADP + Orthophosphate + Dihydrofolate (R02237, EC 6.3.2.12, 6.3.2.17). Catalysed by dihydrofolate synthase / folylpolyglutamate synthase: folC (CFBP1590__3794).
Step 12: Dihydrofolate <=> Tetrahydrofolate. Tetrahydrofolate + NAD+ <=> Dihydrofolate + NADH + H+ (R00936, EC 1.5.1.3). Catalysed by dihydrofolate reductase: CFBP1590__4917; dihydromonapterin reductase / dihydrofolate reductase: folM (CFBP1590__4335). Alternatively: Tetrahydrofolate + NADP+ <=> Dihydrofolate + NADPH + H+ (R00939, EC 1.5.1.3). Catalysed by dihydrofolate reductase: CFBP1590__4917; dihydromonapterin reductase / dihydrofolate reductase: folM.

## De novo purine biosynthesis, PRPP + glutamine => IMP (module M00048, complete in this genome)
Step 1: 5-Phospho-alpha-D-ribose 1-diphosphate + L-Glutamine <=> 5-Phosphoribosylamine. 5-Phosphoribosylamine + Diphosphate + L-Glutamate <=> L-Glutamine + 5-Phospho-alpha-D-ribose 1-diphosphate + H2O (R01072, EC 2.4.2.14). Catalysed by amidophosphoribosyltransferase: purF (CFBP1590__3791).
Step 2: 5-Phosphoribosylamine <=> 5'-Phosphoribosylglycinamide. ATP + 5-Phosphoribosylamine + Glycine <=> ADP + Orthophosphate + 5'-Phosphoribosylglycinamide (R04144, EC 6.3.4.13). Catalysed by phosphoribosylamine---glycine ligase: purD (CFBP1590_0863).
Step 3: 5'-Phosphoribosylglycinamide <=> 5'-Phosphoribosyl-N-formylglycinamide. 10-Formyltetrahydrofolate + 5'-Phosphoribosylglycinamide <=> Tetrahydrofolate + 5'-Phosphoribosyl-N-formylglycinamide (R04325, EC 2.1.2.2). Catalysed by phosphoribosylglycinamide formyltransferase 1: purN (CFBP1590__1574). Alternatively: Formate + ATP + 5'-Phosphoribosylglycinamide <=> ADP + Orthophosphate + 5'-Phosphoribosyl-N-formylglycinamide (R06974, EC 6.3.1.21). Catalysed by phosphoribosylglycinamide formyltransferase 2: purT (CFBP1590__4116).
Step 4: 5'-Phosphoribosyl-N-formylglycinamide <=> 2-(Formamido)-N1-(5'-phosphoribosyl)acetamidine. ATP + 5'-Phosphoribosyl-N-formylglycinamide + L-Glutamine + H2O <=> ADP + Orthophosphate + 2-(Formamido)-N1-(5'-phosphoribosyl)acetamidine + L-Glutamate (R04463, EC 6.3.5.3). Catalysed by phosphoribosylformylglycinamidine synthase: purL (CFBP1590__4124).
Step 5: 2-(Formamido)-N1-(5'-phosphoribosyl)acetamidine <=> Aminoimidazole ribotide. ATP + 2-(Formamido)-N1-(5'-phosphoribosyl)acetamidine <=> ADP + Orthophosphate + Aminoimidazole ribotide (R04208, EC 6.3.3.1). Catalysed by phosphoribosylformylglycinamidine cyclo-ligase: purM (CFBP1590__1575).
Step 6: Aminoimidazole ribotide <=> 5-Carboxyamino-1-(5-phospho-D-ribosyl)imidazole. ATP + Aminoimidazole ribotide + HCO3- <=> ADP + Orthophosphate + 5-Carboxyamino-1-(5-phospho-D-ribosyl)imidazole (R07404, EC 6.3.4.18). Catalysed by 5-(carboxyamino)imidazole ribonucleotide synthase: purK (CFBP1590__5363).
Step 7: 5-Carboxyamino-1-(5-phospho-D-ribosyl)imidazole <=> 1-(5-Phospho-D-ribosyl)-5-amino-4-imidazolecarboxylate (R07405, EC 5.4.99.18). Catalysed by 5-(carboxyamino)imidazole ribonucleotide mutase: purE (CFBP1590__5364).
